# Thiamine metabolism - Moraxella catarrhalis BBH18
KEGG pathway mct00730
Organism: Moraxella catarrhalis BBH18 (Prokaryotes > Bacteria > other Gammaproteobacteria > Moraxella)
Genes are placed on KEGG's reference pathway by orthology. The organism may not use every step.
Class: Metabolism > Metabolism of cofactors and vitamins

## Thiamine biosynthesis, prokaryotes, AIR (+ DXP/tyrosine) => TMP/TPP (module M00127, partly present)
1. Sulfur-carrier protein => Adenylyl-[sulfur-carrier protein]. Reaction R07459. No gene is listed for this step.
2. Adenylyl-[sulfur-carrier protein] => Thiocarboxy-[sulfur-carrier protein]. [Enzyme]-S-sulfanylcysteine + Adenylyl-[sulfur-carrier protein] + Reduced acceptor <=> AMP + Thiocarboxy-[sulfur-carrier protein] + [Enzyme]-cysteine + Acceptor (R07461, EC 2.8.1.4). Catalysed by tRNA uracil 4-sulfurtransferase: thiI (MCR_0741).
3. New starting compound: L-Tyrosine => Iminoglycine. Reaction R10246. No gene is listed for this step.
4. 1-Deoxy-D-xylulose 5-phosphate + Iminoglycine + Thiocarboxy-[sulfur-carrier protein] => 2-[(2R,5Z)-2-Carboxy-4-methylthiazol-5(2H)-ylidene]ethyl phosphate. 1-Deoxy-D-xylulose 5-phosphate + Iminoglycine + Thiocarboxy-[sulfur-carrier protein] <=> 2-[(2R,5Z)-2-Carboxy-4-methylthiazol-5(2H)-ylidene]ethyl phosphate + Sulfur-carrier protein + 2 H2O (R10247, EC 2.8.1.10). Catalysed by thiazole synthase: thiG (MCR_1403).
5. 2-[(2R,5Z)-2-Carboxy-4-methylthiazol-5(2H)-ylidene]ethyl phosphate => 2-(2-Carboxy-4-methylthiazol-5-yl)ethyl phosphate. Reaction R09977. No gene is listed for this step.
6. New starting compound: Aminoimidazole ribotide => 4-Amino-2-methyl-5-(phosphooxymethyl)pyrimidine. Aminoimidazole ribotide + S-Adenosyl-L-methionine <=> 4-Amino-2-methyl-5-(phosphooxymethyl)pyrimidine + 5'-Deoxyadenosine + L-Methionine + Formate + CO (R03472, EC 4.1.99.17). Catalysed by phosphomethylpyrimidine synthase: thiC (MCR_0015).
7. 4-Amino-2-methyl-5-(phosphooxymethyl)pyrimidine => 4-Amino-5-hydroxymethyl-2-methylpyrimidine diphosphate. ATP + 4-Amino-2-methyl-5-(phosphooxymethyl)pyrimidine <=> ADP + 4-Amino-5-hydroxymethyl-2-methylpyrimidine diphosphate (R04509, EC 2.7.4.7). Catalysed by hydroxymethylpyrimidine/phosphomethylpyrimidine kinase: thiD (MCR_1608).
8. 4-Amino-5-hydroxymethyl-2-methylpyrimidine diphosphate + 2-(2-Carboxy-4-methylthiazol-5-yl)ethyl phosphate => Thiamin monophosphate. 4-Amino-5-hydroxymethyl-2-methylpyrimidine diphosphate + 2-(2-Carboxy-4-methylthiazol-5-yl)ethyl phosphate <=> Thiamin monophosphate + Diphosphate + CO2 (R10712, EC 2.5.1.3). Catalysed by thiamine-phosphate pyrophosphorylase: thiE (MCR_0983).
9. Thiamin monophosphate => Thiamin diphosphate. ATP + Thiamin monophosphate <=> ADP + Thiamin diphosphate (R00617, EC 2.7.4.16). Catalysed by thiamine-monophosphate kinase: thiL (MCR_1787).

## Thiamine salvage pathway, HMP/HET => TMP (module M00899, partly present)
1. 5-(2-Hydroxyethyl)-4-methylthiazole => 4-Methyl-5-(2-phosphooxyethyl)thiazole. Reaction R04448. No gene is listed for this step.
2. New starting compound: 4-Amino-5-hydroxymethyl-2-methylpyrimidine => 4-Amino-2-methyl-5-(phosphooxymethyl)pyrimidine. ATP + 4-Amino-5-hydroxymethyl-2-methylpyrimidine <=> ADP + 4-Amino-2-methyl-5-(phosphooxymethyl)pyrimidine (R03471, EC 2.7.1.49). Catalysed by hydroxymethylpyrimidine/phosphomethylpyrimidine kinase: thiD.
3. 4-Amino-2-methyl-5-(phosphooxymethyl)pyrimidine => 4-Amino-5-hydroxymethyl-2-methylpyrimidine diphosphate. Reaction R04509 (thiD), as in step 7 of module M00127.
4. 4-Amino-5-hydroxymethyl-2-methylpyrimidine diphosphate + 4-Methyl-5-(2-phosphooxyethyl)thiazole => Thiamin monophosphate. 4-Amino-5-hydroxymethyl-2-methylpyrimidine diphosphate + 4-Methyl-5-(2-phosphooxyethyl)thiazole <=> Diphosphate + Thiamin monophosphate (R03223, EC 2.5.1.3). Catalysed by thiamine-phosphate pyrophosphorylase: thiE.

## Further reactions
* Thiamin monophosphate => Thiamine. Thiamin monophosphate + H2O <=> Thiamine + Orthophosphate (R02135, EC 3.1.3.100). Catalysed by ribosome biogenesis GTPase / thiamine phosphate phosphatase: rsgA (MCR_1264).
* Thiamin diphosphate => Thiamin monophosphate. Thiamin diphosphate + H2O <=> Thiamin monophosphate + Orthophosphate (R00615, EC 3.6.1.-). Catalysed by ribosome biogenesis GTPase / thiamine phosphate phosphatase: rsgA.
* Thiamin diphosphate => Thiamin triphosphate. Thiamin diphosphate + ADP <=> Thiamin triphosphate + AMP (R11319, EC 2.7.4.3). Catalysed by adenylate kinase: adk (MCR_1233).
* D-Glyceraldehyde 3-phosphate + Pyruvate => 1-Deoxy-D-xylulose 5-phosphate. Pyruvate + D-Glyceraldehyde 3-phosphate <=> 1-Deoxy-D-xylulose 5-phosphate + CO2 (R05636, EC 2.2.1.7). Catalysed by 1-deoxy-D-xylulose-5-phosphate synthase: dxs (MCR_1411).
* [Enzyme]-cysteine + L-Cysteine => [Enzyme]-S-sulfanylcysteine. [Enzyme]-cysteine + L-Cysteine <=> [Enzyme]-S-sulfanylcysteine + L-Alanine (R07460, EC 2.8.1.7). Catalysed by cysteine desulfurase: iscS (MCR_0608).
